Path2Models BMID000000140916: Aminoacyl-tRNA biosynthesis
Organism: Pyrococcus kodakaraensis (strain ATCC BAA-918 / JCM 12380 / KOD1)
25 reactions and 46 genes.
The model assigns no subsystems; reactions are grouped by the KEGG pathway of their KEGG reaction, so a group may be only a fragment of its pathway. Arrows are two-way because the pipeline did not curate directions.

- H(+) + ATP + L-cysteine zwitterion + tRNA(Cys) ⇌ diphosphate(3-) + AMP + L-cysteinyl-tRNA(Cys) in the intracellular. L-Cysteine:tRNA(Cys) ligase (AMP-forming) (EC 6.1.1.16), encoded by cysS or MetaCyc_GH72_452_MONOMER.
- ATP + L-glutamate + tRNA(Glu) ⇌ diphosphate(3-) + AMP + L-glutamyl-tRNA(Glu) in the intracellular. L-glutamate:tRNA(Glu) ligase (AMP-forming) (EC 6.1.1.17, 6.1.1.24), encoded by TK_RS06990 or MetaCyc_GH72_1429_MONOMER.
- H2O + ATP + L-glutamine zwitterion + L-glutamyl-tRNA(Glu) ⇌ 2 H(+) + ADP + L-glutamate + Gln-tRNA(Gln) + phosphate in the intracellular. Glu-tRNA(Gln):L-glutamine amido-ligase(ADP-forming) (EC 6.3.5.7), encoded by gatD or gatE or MetaCyc_GH72_921_MONOMER or MetaCyc_GH72_924_MONOMER.
- H(+) + diphosphate(3-) + AMP + Gln-tRNA(Gln) ⇌ ATP + L-glutamine zwitterion + tRNA(Gln) in the intracellular. L-Glutamine:tRNA(Gln) ligase (AMP-forming) (EC 6.1.1.18), no gene assigned.
- H2O + ATP + L-glutamine zwitterion + L-aspartyl-tRNA(Asn) ⇌ 2 H(+) + ADP + L-glutamate + Asn-tRNA(Asn) + phosphate in the intracellular. Asp-tRNA(Asn):L-glutamine amido-ligase (ADP-forming) (EC 6.3.5.6), encoded by MetaCyc_GH72_921_MONOMER or MetaCyc_GH72_924_MONOMER.
- H(+) + diphosphate(3-) + AMP + Asn-tRNA(Asn) ⇌ L-asparagine zwitterion + ATP + tRNA(Asn) in the intracellular. L-Asparagine:tRNA(Asn) ligase (AMP-forming) (EC 6.1.1.22), encoded by asnS or TK_RS07740 or MetaCyc_GH72_770_MONOMER or MetaCyc_GH72_1582_MONOMER.
- ATP + L-aspartate(1-) + tRNA(Asn) ⇌ diphosphate(3-) + AMP + L-aspartyl-tRNA(Asn) in the intracellular. L-Aspartate:tRNAAsp ligase (AMP-forming) (EC 6.1.1.-, 6.1.1.23), encoded by MetaCyc_GH72_500_MONOMER.
- ATP + L-aspartate(1-) + tRNA(Asp) ⇌ diphosphate(3-) + AMP + L-aspartyl-tRNA(Asn) in the intracellular. L-Aspartate:tRNA(Asp) ligase (AMP-forming) (EC 6.1.1.12, 6.1.1.23), encoded by aspS or MetaCyc_GH72_500_MONOMER.
- H(+) + diphosphate(3-) + AMP + L-isoleucyl-tRNA(Ile) ⇌ L-isoleucine zwitterion + ATP + tRNA(Ile) in the intracellular. L-Isoleucine:tRNA(Ile) ligase (AMP-forming) (EC 6.1.1.5), encoded by ileS or MetaCyc_GH72_1784_MONOMER.
- H(+) + diphosphate(3-) + AMP + L-histidyl-tRNA(His) ⇌ L-histidine zwitterion + ATP + tRNA(His) in the intracellular. L-Histidine:tRNA(His) ligase (AMP-forming) (EC 6.1.1.21), encoded by hisS or MetaCyc_GH72_1594_MONOMER.
- H(+) + diphosphate(3-) + AMP + L-phenylalanyl-tRNA(Phe) ⇌ ATP + tRNA(Phe) + L-phenylalanine in the intracellular. L-Phenylalanine:tRNA(Ala) ligase (AMP-forming) (EC 6.1.1.20), encoded by pheS or pheT or MetaCyc_GH72_934_MONOMER or MetaCyc_GH72_938_MONOMER.
- 2 H(+) + diphosphate(3-) + AMP + Arg-tRNA(Arg) ⇌ ATP + L-argininium(1+) + tRNA(Arg) in the intracellular. L-Arginine:tRNA(Arg) ligase (AMP-forming) (EC 6.1.1.19), encoded by TK_RS06095 or MetaCyc_GH72_1251_MONOMER.
- H(+) + diphosphate(3-) + AMP + glycyl-tRNA(Gly) ⇌ glycine + ATP + tRNA(Gly) in the intracellular. glycine:tRNA(Gly) ligase (AMP-forming) (EC 6.1.1.14), encoded by glyS or MetaCyc_GH72_991_MONOMER.
- H(+) + diphosphate(3-) + AMP + L-seryl-tRNA(Ser) ⇌ ATP + L-serine + tRNA(Ser) in the intracellular. L-Serine:tRNA(Ser) ligase (AMP-forming) (EC 6.1.1.11), encoded by serS or MetaCyc_GH72_1155_MONOMER.
- H(+) + ATP + L-serine + tRNA(Sec) ⇌ diphosphate(3-) + AMP + L-seryl-tRNA(Sec) in the intracellular. L-serine:tRNASec ligase (AMP-forming) (EC 6.1.1.11), encoded by serS or MetaCyc_GH72_1155_MONOMER.
- H(+) + diphosphate(3-) + AMP + Met-tRNA(Met) ⇌ ATP + L-methionine zwitterion + tRNA(Met) in the intracellular. L-Methionine:tRNAMet ligase (AMP-forming) (EC 6.1.1.10), encoded by metG or MetaCyc_GH72_1062_MONOMER.
- H(+) + diphosphate(3-) + AMP + L-valyl-tRNA(Val) ⇌ L-valine zwitterion + ATP + tRNA(Val) in the intracellular. L-Valine:tRNAVal ligase (AMP-forming) (EC 6.1.1.9), encoded by TK_RS06300 or MetaCyc_GH72_1291_MONOMER.
- H(+) + diphosphate(3-) + AMP + Ala-tRNA(Ala) ⇌ ATP + L-alanine zwitterion + tRNA(Ala) in the intracellular. L-Alanine:tRNA(Ala) ligase (AMP-forming) (EC 6.1.1.7), encoded by alaS or MetaCyc_GH72_1599_MONOMER.
- H(+) + ATP + L-lysinium(1+) + MNXM95609 ⇌ diphosphate(3-) + AMP + L-lysyl-tRNA(Lys) in the intracellular. L-Lysine:tRNALys ligase (AMP-forming) (EC 6.1.1.6), encoded by lysS or MetaCyc_GH72_2289_MONOMER.
- H(+) + diphosphate(3-) + AMP + Leu-tRNA(Leu) ⇌ L-leucine zwitterion + ATP + tRNA(Leu) in the intracellular. L-Leucine:tRNA(Leu) ligase (AMP-forming) (EC 6.1.1.4), encoded by leuS or MetaCyc_GH72_1486_MONOMER.
- H(+) + diphosphate(3-) + AMP + L-threonyl-tRNA(Thr) ⇌ L-threonine zwitterion + ATP + tRNA(Thr) in the intracellular. L-Threonine:tRNA(Thr) ligase (AMP-forming) (EC 6.1.1.3), encoded by TK_RS05760 or MetaCyc_GH72_1185_MONOMER.
- H(+) + diphosphate(3-) + AMP + L-tryptophyl-tRNA(Trp) ⇌ ATP + tRNA(Trp) + L-tryptophan zwitterion in the intracellular. L-Tryptophan -tRNA(Trp) ligase (AMP-forming) (EC 6.1.1.2), encoded by TK_RS09380 or MetaCyc_GH72_1911_MONOMER.
- H(+) + diphosphate(3-) + AMP + L-tyrosyl-tRNA(Tyr) ⇌ ATP + L-tyrosine zwitterion + tRNA(Tyr) in the intracellular. L-Tyrosine:tRNA(Tyr) ligase (AMP-forming) (EC 6.1.1.1), encoded by TK_RS02800 or MetaCyc_GH72_578_MONOMER.
- H(+) + diphosphate(3-) + AMP + L-prolyl-tRNA(Pro) ⇌ L-proline + ATP + tRNA(Pro) in the intracellular. L-proline:tRNA(Pro) ligase (AMP-forming) (EC 6.1.1.15), encoded by proS or MetaCyc_GH72_560_MONOMER.
- H(+) + ATP + tRNA(Gln) + L-glutamate ⇌ diphosphate(3-) + AMP + L-glutamyl-tRNA(Glu) in the intracellular. L-Glutamate:tRNA(Gln) ligase (AMP-forming) (EC 6.1.1.24), no gene assigned.

Genes: TK_RS06990, MetaCyc_GH72_1429_MONOMER, ileS, MetaCyc_GH72_1784_MONOMER, asnS, TK_RS07740, MetaCyc_GH72_770_MONOMER, MetaCyc_GH72_1582_MONOMER, hisS, MetaCyc_GH72_1594_MONOMER, pheS, pheT, MetaCyc_GH72_934_MONOMER, MetaCyc_GH72_938_MONOMER, TK_RS06095, MetaCyc_GH72_1251_MONOMER, cysS, MetaCyc_GH72_452_MONOMER, glyS, MetaCyc_GH72_991_MONOMER, aspS, MetaCyc_GH72_500_MONOMER, serS, MetaCyc_GH72_1155_MONOMER, metG, MetaCyc_GH72_1062_MONOMER, TK_RS06300, MetaCyc_GH72_1291_MONOMER, alaS, MetaCyc_GH72_1599_MONOMER, lysS, MetaCyc_GH72_2289_MONOMER, leuS, MetaCyc_GH72_1486_MONOMER, TK_RS05760, MetaCyc_GH72_1185_MONOMER, TK_RS09380, MetaCyc_GH72_1911_MONOMER, TK_RS02800, MetaCyc_GH72_578_MONOMER, proS, MetaCyc_GH72_560_MONOMER, gatD, gatE, MetaCyc_GH72_921_MONOMER, MetaCyc_GH72_924_MONOMER